One subsystem of Reduced_model_CF_ZeLa_P6_Bio148 (LewisLabUCSD/iCHO3K), a genome-scale metabolic model of an organism or community that the file does not name: 3 reactions.

Boundary reactions, cytosol, leaves the system: quinoline-4,8-diol.
Boundary reactions, Golgi apparatus, leaves the system: IgG.
Boundary reactions, endoplasmic reticulum, leaves the system: glycophosphatidylinositol (gpi) signal sequence (c-terminal peptide).

Subsystem: INTRACELLULAR DEMAND